A KEGG organism pathway
Organism: Klebsiella pneumoniae subsp. pneumoniae NTUH-K2044 (serotype K1) (Prokaryotes > Bacteria > Enterobacteria > Klebsiella)
Projected from a reference pathway through KEGG orthologs, so not all of it need apply to this organism.

Reaction sequence 1:
(1) Putrescine => gamma-L-Glutamylputrescine. ATP + L-Glutamate + Putrescine <=> ADP + Orthophosphate + gamma-L-Glutamylputrescine (R07414, EC 6.3.1.11). Catalysed by gamma-glutamylputrescine synthase: KP1_2006.
(2) gamma-L-Glutamylputrescine => gamma-Glutamyl-gamma-aminobutyraldehyde. gamma-L-Glutamylputrescine + H2O + Oxygen <=> gamma-Glutamyl-gamma-aminobutyraldehyde + Ammonia + Hydrogen peroxide (R07415, EC 1.4.3.-). Catalysed by gamma-glutamylputrescine oxidase: KP1_1462, KP1_2001.
(3) gamma-Glutamyl-gamma-aminobutyraldehyde => 4-(L-gamma-Glutamylamino)butanoate. gamma-Glutamyl-gamma-aminobutyraldehyde + NAD+ + H2O <=> 4-(L-gamma-Glutamylamino)butanoate + NADH + H+ (R07417, EC 1.2.1.99). Catalysed by 4-(gamma-glutamylamino)butanal dehydrogenase: KP1_2002. Alternatively: gamma-Glutamyl-gamma-aminobutyraldehyde + NADP+ + H2O <=> 4-(L-gamma-Glutamylamino)butanoate + NADPH + H+ (R07418, EC 1.2.1.99). Catalysed by 4-(gamma-glutamylamino)butanal dehydrogenase: KP1_2002.
(4) 4-(L-gamma-Glutamylamino)butanoate => 4-Aminobutanoate. 4-(L-gamma-Glutamylamino)butanoate + H2O <=> 4-Aminobutanoate + L-Glutamate (R07419, EC 3.5.1.94). Catalysed by gamma-glutamyl-gamma-aminobutyrate hydrolase: KP1_2005.

Reaction sequence 2:
(1) L-Arginine => N2-Succinyl-L-arginine. Succinyl-CoA + L-Arginine <=> CoA + N2-Succinyl-L-arginine (R00832, EC 2.3.1.109). Catalysed by arginine N-succinyltransferase: astA (KP1_2252), KP1_2499.
(2) N2-Succinyl-L-arginine => N2-Succinyl-L-ornithine. N2-Succinyl-L-arginine + 2 H2O <=> N2-Succinyl-L-ornithine + CO2 + 2 Ammonia (R04189, EC 3.5.3.23). Catalysed by succinylarginine dihydrolase: astB (KP1_2254), KP1_2502.
(3) N2-Succinyl-L-ornithine => N-Succinyl-L-glutamate 5-semialdehyde. N2-Succinyl-L-ornithine + 2-Oxoglutarate <=> N-Succinyl-L-glutamate 5-semialdehyde + L-Glutamate (R04217, EC 2.6.1.81). Catalysed by succinylornithine aminotransferase: argD (KP1_2251), KP1_2498.
(4) N-Succinyl-L-glutamate 5-semialdehyde => N-Succinyl-L-glutamate. N-Succinyl-L-glutamate 5-semialdehyde + NAD+ + H2O <=> N-Succinyl-L-glutamate + NADH + H+ (R05049, EC 1.2.1.71). Catalysed by succinylglutamic semialdehyde dehydrogenase: astD (KP1_2253), astD (KP1_2501).
(5) N-Succinyl-L-glutamate => L-Glutamate. N-Succinyl-L-glutamate + H2O <=> L-Glutamate + Succinate (R00411, EC 3.5.1.96). Catalysed by succinylglutamate desuccinylase: astE (KP1_2256), KP1_2504.

Reaction sequence 3:
(1) L-Arginine => Agmatine. L-Arginine <=> Agmatine + CO2 (R00566, EC 4.1.1.19). Catalysed by arginine decarboxylase: speA (KP1_4649).
(2) Agmatine => Putrescine. Agmatine + H2O <=> Putrescine + Urea (R01157, EC 3.5.3.11). Catalysed by agmatinase: speB (KP1_4648).
(3) New starting compound: S-Adenosyl-L-methionine => S-Adenosylmethioninamine. S-Adenosyl-L-methionine + H+ <=> S-Adenosylmethioninamine + CO2 (R00178, EC 4.1.1.50). Catalysed by S-adenosylmethionine decarboxylase: speD (KP1_0951).
(4) S-Adenosylmethioninamine + Putrescine => Spermidine. S-Adenosylmethioninamine + Putrescine <=> 5'-Methylthioadenosine + Spermidine (R01920, EC 2.5.1.16). Catalysed by spermidine synthase: speE (KP1_0952).

Reaction sequence 4:
(1) L-Glutamate => L-Glutamyl 5-phosphate. ATP + L-Glutamate <=> ADP + L-Glutamyl 5-phosphate (R00239, EC 2.7.2.11). Catalysed by glutamate 5-kinase: proB (KP1_1133).
(2) L-Glutamyl 5-phosphate => L-Glutamate 5-semialdehyde. L-Glutamate 5-semialdehyde + Orthophosphate + NADP+ <=> L-Glutamyl 5-phosphate + NADPH + H+ (R03313, EC 1.2.1.41). Catalysed by glutamate-5-semialdehyde dehydrogenase: proA (KP1_1132).
(3) L-Glutamate 5-semialdehyde <=> (S)-1-Pyrroline-5-carboxylate. L-Glutamate 5-semialdehyde <=> (S)-1-Pyrroline-5-carboxylate + H2O (R03314). Non-enzymatic.
(4) (S)-1-Pyrroline-5-carboxylate <=> L-Proline. L-Proline + NADP+ <=> (S)-1-Pyrroline-5-carboxylate + NADPH + H+ (R01251, EC 1.5.1.2). Catalysed by pyrroline-5-carboxylate reductase: proC (KP1_1188).

Reaction sequence 5:
(1) L-Proline => (S)-1-Pyrroline-5-carboxylate. L-Proline + Quinone <=> (S)-1-Pyrroline-5-carboxylate + Hydroquinone (R01253, EC 1.5.5.2). Catalysed by RHH-type transcriptional regulator, proline utilization regulon repressor / proline dehydrogenase / delta 1-pyrroline-5-carboxylate dehydrogenase: putA (KP1_2030).
(2) (S)-1-Pyrroline-5-carboxylate <=> L-Glutamate 5-semialdehyde. L-Glutamate 5-semialdehyde <=> (S)-1-Pyrroline-5-carboxylate + H2O (R03314). Non-enzymatic.
(3) L-Glutamate 5-semialdehyde => L-Glutamate. L-Glutamate 5-semialdehyde + NADP+ + H2O <=> L-Glutamate + NADPH + H+ (R13148, EC 1.2.1.88). Catalysed by RHH-type transcriptional regulator, proline utilization regulon repressor / proline dehydrogenase / delta 1-pyrroline-5-carboxylate dehydrogenase: putA.

Further reactions:
(S)-1-Pyrroline-5-carboxylate <=> L-Proline. L-Proline + NAD+ <=> (S)-1-Pyrroline-5-carboxylate + NADH + H+ (R01248, EC 1.5.1.2). Catalysed by pyrroline-5-carboxylate reductase: proC.
L-Ornithine => Putrescine. L-Ornithine <=> Putrescine + CO2 (R00670, EC 4.1.1.17). Catalysed by ornithine decarboxylase: speC (KP1_4678).
4-Guanidinobutanoate <=> 4-Aminobutanoate. 4-Guanidinobutanoate + H2O <=> 4-Aminobutanoate + Urea (R01990, EC 3.5.3.7). Catalysed by guanidinobutyrase: KP1_4232.
4-Aminobutyraldehyde => 4-Aminobutanoate. 4-Aminobutyraldehyde + NAD+ + H2O <=> 4-Aminobutanoate + NADH + H+ (R02549, EC 1.2.1.19). Catalysed by aminobutyraldehyde dehydrogenase: ydcW (KP1_2989).
Putrescine => N-Acetylputrescine. Acetyl-CoA + Putrescine <=> CoA + N-Acetylputrescine (R01154, EC 2.3.1.57). Catalysed by diamine N-acetyltransferase: speG (KP1_2606).
Putrescine => 4-Aminobutyraldehyde. Putrescine + 2-Oxoglutarate <=> 4-Aminobutyraldehyde + L-Glutamate (R01155, EC 2.6.1.82). Catalysed by putrescine aminotransferase: ygjG (KP1_4798).
Creatinine <=> Creatine. Creatinine + H2O <=> Creatine (R01884, EC 3.5.2.10). Catalysed by creatinine amidohydrolase: KP1_3114.
Creatinine => N-Methylhydantoin. Creatinine + H2O <=> N-Methylhydantoin + Ammonia (R02922, EC 3.5.4.21). Catalysed by cytosine/creatinine deaminase: KP1_1582, codA (KP1_5080), KP1_3111.
L-Glutamate 5-semialdehyde => L-Glutamate. L-Glutamate 5-semialdehyde + NAD+ + H2O <=> L-Glutamate + NADH + H+ (R00245, EC 1.2.1.88). Catalysed by RHH-type transcriptional regulator, proline utilization regulon repressor / proline dehydrogenase / delta 1-pyrroline-5-carboxylate dehydrogenase: putA.
(S)-1-Pyrroline-5-carboxylate => L-Glutamate. (S)-1-Pyrroline-5-carboxylate + NAD+ + 2 H2O <=> L-Glutamate + NADH + H+ (R00707, EC 1.2.1.88). Catalysed by RHH-type transcriptional regulator, proline utilization regulon repressor / proline dehydrogenase / delta 1-pyrroline-5-carboxylate dehydrogenase: putA.
L-1-Pyrroline-3-hydroxy-5-carboxylate => Hydroxyproline. Hydroxyproline + NAD+ <=> L-1-Pyrroline-3-hydroxy-5-carboxylate + NADH + H+ (R03291, EC 1.5.1.2). Catalysed by pyrroline-5-carboxylate reductase: proC.
L-1-Pyrroline-3-hydroxy-5-carboxylate => Hydroxyproline. Hydroxyproline + NADP+ <=> L-1-Pyrroline-3-hydroxy-5-carboxylate + NADPH + H+ (R03293, EC 1.5.1.2). Catalysed by pyrroline-5-carboxylate reductase: proC.
L-4-Hydroxyglutamate semialdehyde => L-erythro-4-Hydroxyglutamate. L-erythro-4-Hydroxyglutamate + NADH + H+ <=> L-4-Hydroxyglutamate semialdehyde + NAD+ + H2O (R05051, EC 1.2.1.88). Catalysed by RHH-type transcriptional regulator, proline utilization regulon repressor / proline dehydrogenase / delta 1-pyrroline-5-carboxylate dehydrogenase: putA.
L-erythro-4-Hydroxyglutamate => (4R)-4-Hydroxy-2-oxoglutarate. L-erythro-4-Hydroxyglutamate + 2-Oxoglutarate <=> (4R)-4-Hydroxy-2-oxoglutarate + L-Glutamate (R05052, EC 2.6.1.1). Catalysed by aspartate aminotransferase: aspC (KP1_1928).
L-1-Pyrroline-3-hydroxy-5-carboxylate => L-erythro-4-Hydroxyglutamate. L-1-Pyrroline-3-hydroxy-5-carboxylate + NAD+ + 2 H2O <=> L-erythro-4-Hydroxyglutamate + NADH + H+ (R04444, EC 1.2.1.88). Catalysed by RHH-type transcriptional regulator, proline utilization regulon repressor / proline dehydrogenase / delta 1-pyrroline-5-carboxylate dehydrogenase: putA.
L-1-Pyrroline-3-hydroxy-5-carboxylate => L-erythro-4-Hydroxyglutamate. L-1-Pyrroline-3-hydroxy-5-carboxylate + NADP+ + 2 H2O <=> L-erythro-4-Hydroxyglutamate + NADPH + H+ (R04445, EC 1.2.1.88). Catalysed by RHH-type transcriptional regulator, proline utilization regulon repressor / proline dehydrogenase / delta 1-pyrroline-5-carboxylate dehydrogenase: putA.

The pathway described above: Arginine and proline metabolism - Klebsiella pneumoniae subsp. pneumoniae NTUH-K2044 (serotype K1)
KEGG pathway kpu00330
Class: Metabolism > Amino acid metabolism

Modules complete in this genome:
Polyamine biosynthesis, arginine => agmatine => putrescine => spermidine (M00133)
GABA biosynthesis, prokaryotes, putrescine => GABA (M00136)
Proline biosynthesis, glutamate => proline (M00015)
Arginine succinyltransferase pathway, arginine => glutamate (M00879)
Proline degradation, proline => glutamate (M00970)
